C_difficile_630 (cumbof/muODE): tetrahydrofolate biosynthesis II
Organism: an organism or community that the file does not name
4 reactions and 2 genes.

1. 10-Formyltetrahydrofolate:L-glutamate ligase (ADP-forming) (rxn01210_c0), EC 6.3.2.12
   ATP + L-Glutamate + 10-Formyltetrahydrofolate -> Phosphate + H+ + ADP + 10-Formyl-THF-L-glutamate  (cytosol)
   Genes: NC_009089_1_3374

2. 2-amino-4-hydroxy-6-hydroxymethyl-7,8-dihydropteridine:4-aminobenzoate 2-amino-4-hydroxydihydropteridine-6-methenyltransferase (rxn02200_c0), EC 2.5.1.15
   ABEE + 6-hydroxymethyl dihydropterin -> H2O + Dihydropteroate  (cytosol)
   Genes: NC_009089_1_1495

3. 7,8-dihydropteroate:L-glutamate ligase (ADP-forming) (rxn01603_c0), EC 6.3.2.12
   ATP + L-Glutamate + Dihydropteroate -> Phosphate + H+ + ADP + Dihydrofolate  (cytosol)
   Genes: NC_009089_1_3374

4. 2-amino-4-hydroxy-6-hydroxymethyl-7,8-dihydropteridine-diphosphate:4-aminobenzoate 2-amino-4-hydroxydihydropteridine-6-methenyltransferase (rxn02201_c0), EC 2.5.1.15
   ABEE + 2-Amino-4-hydroxy-6-hydroxymethyl-7-8-dihydropteridinediphosphate -> PPi + H+ + Dihydropteroate  (cytosol)
   Genes: NC_009089_1_1495

Genes: NC_009089_1_3374, NC_009089_1_1495